De Novo Triacylglycerol Biosynthesis TG(18:1(11Z)/20:5(5Z,8Z,11Z,14Z,17Z)/22:0) (SMP0075072, PW076088)

Organism: Bos taurus
Category: Metabolic

Summary
A triglyceride (TG, triacylglycerol, TAG, or triacylglyceride) is an ester derived from glycerol and three fatty acids. Triglycerides are the main constituents of body fat in humans and other animals, as well as vegetable fat. They are also present in the blood to enable the bidirectional transference of adipose fat and blood glucose from the liver, and are a major component of human skin oils (Wikipedia). De novo biosynthesis of triglycerides is also known as the phosphatidic acid pathway, and it is mainly associated with the liver and adipose tissue. All membrane-localized enzymes are coloured dark green in the image. First, dihydroxyacetone phosphate (or glycerone phosphate) from glycolysis is used by the cytosolic enzyme glycerol-3-phosphate dehydrogenase [NAD(+)] to synthesize sn-glycerol 3-phosphate. Second, the mitochondrial outer membrane enzyme glycerol-3-phosphate acyltransferase esterifies an acyl-group to the sn-1 position of sn-glycerol 3-phosphate to form 1-acyl-sn-glycerol 3-phosphate (lysophosphatidic acid or LPA). The next three steps are localized to the endoplasmic reticulum membrane. The enzyme 1-acyl-sn-glycerol-3-phosphate acyltransferase converts LPA into phosphatidic acid (1,2-diacyl-sn-glycerol 3-phosphate) by esterifying an acyl-group to the sn-2 position of the glycerol backbone. Next, magnesium-dependent phosphatidate phosphatase catalyzes the conversion of phosphatidic acid into diacylglycerol. Last, the enzyme diacylglycerol O-acyltransferase synthesizes triacylglycerol from diacylglycerol and a fatty acyl-CoA.

Proteins
Glycerol-3-phosphate dehydrogenase [NAD(+)], cytoplasmic (GPD1, Q5EA88); Dihydroxyacetone phosphate acyltransferase (GNPAT, A4IF87); Lipin 1 (LPIN1, E1BPE8); Diacylglycerol O-acyltransferase 1 (DGAT1, Q8MK44); 1-acyl-sn-glycerol-3-phosphate acyltransferase alpha (AGPAT1, Q95JH2)

Metabolites
Coenzyme A; DG(18:1(11Z)/20:5(5Z,8Z,11Z,14Z,17Z)/0:0); Dihydroxyacetone phosphate; Docosanoyl-CoA; Eicosapentaenoyl-CoA; Glycerol 3-phosphate; Hydrogen Ion; LPA(18:1(11Z)/0:0); NAD; NADH; PA(18:1(11Z)/20:5(5Z,8Z,11Z,14Z,17Z)); Phosphate; TG(18:1(11Z)/20:5(5Z,8Z,11Z,14Z,17Z)/22:0); Water; cis-Vaccenoyl-CoA

Steps
1. NADH + Dihydroxyacetone phosphate + Hydrogen Ion => NAD + Glycerol 3-phosphate; catalyst: Glycerol-3-phosphate dehydrogenase [NAD(+)], cytoplasmic (GPD1)
2. Glycerol 3-phosphate + cis-Vaccenoyl-CoA => Coenzyme A + LPA(18:1(11Z)/0:0); catalyst: Dihydroxyacetone phosphate acyltransferase (GNPAT)
3. Transport: LPA(18:1(11Z)/0:0) [Mitochondrial Outer Membrane] => LPA(18:1(11Z)/0:0) [Endoplasmic Reticulum Membrane]
4. Eicosapentaenoyl-CoA + LPA(18:1(11Z)/0:0) => Coenzyme A + PA(18:1(11Z)/20:5(5Z,8Z,11Z,14Z,17Z)); catalyst: 1-acyl-sn-glycerol-3-phosphate acyltransferase alpha (AGPAT1)
5. Water + PA(18:1(11Z)/20:5(5Z,8Z,11Z,14Z,17Z)) => DG(18:1(11Z)/20:5(5Z,8Z,11Z,14Z,17Z)/0:0) + Phosphate; catalyst: Lipin 1 (LPIN1)
6. DG(18:1(11Z)/20:5(5Z,8Z,11Z,14Z,17Z)/0:0) + Docosanoyl-CoA => Coenzyme A + TG(18:1(11Z)/20:5(5Z,8Z,11Z,14Z,17Z)/22:0); catalyst: Diacylglycerol O-acyltransferase 1 (DGAT1)

Linked pathways
Glycolysis via Dihydroxyacetone phosphate